A KEGG organism pathway
Organism: Photobacterium atrarenae (Prokaryotes > Bacteria > other Gammaproteobacteria > Photobacterium)
Derived from the reference map by orthology, which does not show that the pathway is active here.
Only part of this genome's gene assignments is listed here.

[Reaction sequence 1]
1. Catechol => 2-Hydroxymuconate semialdehyde. Catechol + Oxygen <=> 2-Hydroxymuconate semialdehyde (R00816, EC 1.13.11.2). Catalysed by catechol 2,3-dioxygenase: NNL38_21625.
2. 2-Hydroxymuconate semialdehyde => 2-Hydroxymuconate. 2-Hydroxymuconate semialdehyde + NAD+ + H2O <=> 2-Hydroxymuconate + NADH + H+ (R02762, EC 1.2.1.85). Catalysed by aminomuconate-semialdehyde/2-hydroxymuconate-6-semialdehyde dehydrogenase: NNL38_21630.
3. 2-Hydroxymuconate <=> gamma-Oxalocrotonate (R03966, EC 5.3.2.6). Catalysed by 4-oxalocrotonate tautomerase: NNL38_19755, NNL38_21655.
4. gamma-Oxalocrotonate => 2-Hydroxy-2,4-pentadienoate. gamma-Oxalocrotonate <=> 2-Hydroxy-2,4-pentadienoate + CO2 (R02602, EC 4.1.1.77). Catalysed by 2-oxo-3-hexenedioate decarboxylase: dmpH (NNL38_21650).
5. 2-Hydroxy-2,4-pentadienoate => 4-Hydroxy-2-oxopentanoate. 2-Hydroxy-2,4-pentadienoate + H2O <=> 4-Hydroxy-2-oxopentanoate (R02601, EC 4.2.1.80). Catalysed by 2-oxopent-4-enoate/cis-2-oxohex-4-enoate hydratase: dmpE (NNL38_21635).
6. 4-Hydroxy-2-oxopentanoate => Pyruvate + Acetaldehyde. Acetaldehyde + Pyruvate <=> 4-Hydroxy-2-oxopentanoate (R00750, EC 4.1.3.39). Catalysed by 4-hydroxy-2-oxovalerate/4-hydroxy-2-oxohexanoate aldolase: dmpG (NNL38_21645).
7. Acetaldehyde => Acetyl-CoA. Acetaldehyde + CoA + NAD+ <=> Acetyl-CoA + NADH + H+ (R00228, EC 1.2.1.10). Catalysed by acetaldehyde dehydrogenase / alcohol dehydrogenase: adhE (NNL38_04745); acetaldehyde/propanal dehydrogenase: NNL38_21640.
8. New starting compound: 4-Methylcatechol => 2-Hydroxy-5-methyl-cis,cis-muconic semialdehyde. 4-Methylcatechol + Oxygen <=> 2-Hydroxy-5-methyl-cis,cis-muconic semialdehyde (R05295, EC 1.13.11.2). Catalysed by catechol 2,3-dioxygenase: NNL38_21625.
9. 2-Hydroxy-5-methyl-cis,cis-muconic semialdehyde => 2-Hydroxy-5-methyl-cis,cis-muconate. 2-Hydroxy-5-methyl-cis,cis-muconic semialdehyde + NAD+ + H2O <=> 2-Hydroxy-5-methyl-cis,cis-muconate + NADH + H+ (R05353, EC 1.2.1.85). Catalysed by aminomuconate-semialdehyde/2-hydroxymuconate-6-semialdehyde dehydrogenase: NNL38_21630.
10. 2-Hydroxy-5-methyl-cis,cis-muconate <=> 2-Oxo-5-methyl-cis-muconate (R05389, EC 5.3.2.6). Catalysed by 4-oxalocrotonate tautomerase: NNL38_19755, NNL38_21655.
11. 2-Oxo-5-methyl-cis-muconate => 2-Hydroxy-cis-hex-2,4-dienoate. 2-Oxo-5-methyl-cis-muconate <=> 2-Hydroxy-cis-hex-2,4-dienoate + CO2 (R05374, EC 4.1.1.77). Catalysed by 2-oxo-3-hexenedioate decarboxylase: dmpH.
12. 2-Hydroxy-cis-hex-2,4-dienoate => 4-Hydroxy-2-oxohexanoic acid. 2-Hydroxy-cis-hex-2,4-dienoate + H2O <=> 4-Hydroxy-2-oxohexanoic acid (R05864, EC 4.2.1.132). Catalysed by 2-oxopent-4-enoate/cis-2-oxohex-4-enoate hydratase: dmpE.
13. 4-Hydroxy-2-oxohexanoic acid => Pyruvate + Propanal. Propanal + Pyruvate <=> 4-Hydroxy-2-oxohexanoic acid (R05298, EC 4.1.3.43). Catalysed by 4-hydroxy-2-oxovalerate/4-hydroxy-2-oxohexanoate aldolase: dmpG.
14. Propanal => Propanoyl-CoA. Propanal + NAD+ + CoA <=> Propanoyl-CoA + NADH + H+ (R09097, EC 1.2.1.87). Catalysed by acetaldehyde/propanal dehydrogenase: NNL38_21640.

[Reaction sequence 2]
1. Benzene => Phenol. Benzene + Oxygen + NADH + H+ <=> Phenol + NAD+ + H2O (R10042, EC 1.14.13.244). Catalysed by phenol/toluene 2-monooxygenase (NADH) P3/A3: NNL38_21605; phenol/toluene 2-monooxygenase (NADH) P1/A1: NNL38_21595; phenol/toluene 2-monooxygenase (NADH) P2/A2: NNL38_21600; phenol/toluene 2-monooxygenase (NADH) P4/A4: NNL38_21610; phenol/toluene 2-monooxygenase (NADH) P5/A5: NNL38_21615; phenol/toluene 2-monooxygenase (NADH) P0/A0: NNL38_21590.
2. Phenol => Catechol. Phenol + Oxygen + NADH + H+ <=> Catechol + NAD+ + H2O (R10043, EC 1.14.13.244). Catalysed by phenol/toluene 2-monooxygenase (NADH) P3/A3: NNL38_21605; phenol/toluene 2-monooxygenase (NADH) P1/A1: NNL38_21595; phenol/toluene 2-monooxygenase (NADH) P2/A2: NNL38_21600; phenol/toluene 2-monooxygenase (NADH) P4/A4: NNL38_21610; phenol/toluene 2-monooxygenase (NADH) P5/A5: NNL38_21615; phenol/toluene 2-monooxygenase (NADH) P0/A0: NNL38_21590.

[Further reactions]
* 5-Carboxymethyl-2-hydroxymuconate <=> 5-Carboxy-2-oxohept-3-enedioate (R04379, EC 5.3.3.10). Catalysed by 5-carboxymethyl-2-hydroxymuconate isomerase: NNL38_00920, NNL38_17090.
* 3,4-Dihydroxybenzoate => 3-Carboxy-cis,cis-muconate. 3,4-Dihydroxybenzoate + Oxygen <=> 3-Carboxy-cis,cis-muconate (R01631, EC 1.13.11.3). Catalysed by protocatechuate 3,4-dioxygenase, beta subunit: NNL38_17820.
* 2-Carboxy-2,5-dihydro-5-oxofuran-2-acetate => 2-Oxo-2,3-dihydrofuran-5-acetate. 2-Carboxy-2,5-dihydro-5-oxofuran-2-acetate <=> 2-Oxo-2,3-dihydrofuran-5-acetate + CO2 (R03470, EC 4.1.1.44). Catalysed by 4-carboxymuconolactone decarboxylase: NNL38_04825, NNL38_04840, NNL38_08050.
* 2,3-Dihydroxytoluene => 2-Hydroxy-6-keto-2,4-heptadienoate. 2,3-Dihydroxytoluene + Oxygen <=> 2-Hydroxy-6-keto-2,4-heptadienoate (R04089, EC 1.13.11.2). Catalysed by catechol 2,3-dioxygenase: NNL38_21625.
* Toluene => o-Cresol. Toluene + Oxygen + NADH + H+ <=> o-Cresol + NAD+ + H2O (R03560, EC 1.14.13.243). Catalysed by phenol/toluene 2-monooxygenase (NADH) P3/A3: NNL38_21605; phenol/toluene 2-monooxygenase (NADH) P1/A1: NNL38_21595; phenol/toluene 2-monooxygenase (NADH) P2/A2: NNL38_21600; phenol/toluene 2-monooxygenase (NADH) P4/A4: NNL38_21610; phenol/toluene 2-monooxygenase (NADH) P5/A5: NNL38_21615; phenol/toluene 2-monooxygenase (NADH) P0/A0: NNL38_21590.
* o-Cresol => 2,3-Dihydroxytoluene. o-Cresol + Oxygen + NADH + H+ <=> 2,3-Dihydroxytoluene + NAD+ + H2O (R03608, EC 1.14.13.243). Catalysed by phenol/toluene 2-monooxygenase (NADH) P3/A3: NNL38_21605; phenol/toluene 2-monooxygenase (NADH) P1/A1: NNL38_21595; phenol/toluene 2-monooxygenase (NADH) P2/A2: NNL38_21600; phenol/toluene 2-monooxygenase (NADH) P4/A4: NNL38_21610; phenol/toluene 2-monooxygenase (NADH) P5/A5: NNL38_21615; phenol/toluene 2-monooxygenase (NADH) P0/A0: NNL38_21590.
* Phenol => 4-Hydroxybenzoate. 4-Hydroxybenzoate <=> Phenol + CO2 (R01238, EC 4.1.1.61). Catalysed by flavin prenyltransferase: NNL38_14230.
* 3-Vinylcatechol => 2-Hydroxy-6-oxoocta-2,4,7-trienoate. 3-Vinylcatechol + Oxygen <=> 2-Hydroxy-6-oxoocta-2,4,7-trienoate (R05404, EC 1.13.11.2). Catalysed by catechol 2,3-dioxygenase: NNL38_21625.
* 1-Hydroxymethylnaphthalene => 1-Naphthaldehyde. 1-Hydroxymethylnaphthalene + NAD+ <=> 1-Naphthaldehyde + NADH + H+ (R06917, EC 1.1.1.1). Catalysed by S-(hydroxymethyl)glutathione dehydrogenase / alcohol dehydrogenase: NNL38_12410; acetaldehyde dehydrogenase / alcohol dehydrogenase: adhE; alcohol dehydrogenase: yiaY (NNL38_05050).
* (2-Naphthyl)methanol => 2-Naphthaldehyde. (2-Naphthyl)methanol + NAD+ <=> 2-Naphthaldehyde + NADH + H+ (R06927, EC 1.1.1.1). Catalysed by S-(hydroxymethyl)glutathione dehydrogenase / alcohol dehydrogenase: NNL38_12410; acetaldehyde dehydrogenase / alcohol dehydrogenase: adhE; alcohol dehydrogenase: yiaY.

The pathway described above: Degradation of aromatic compounds - Photobacterium atrarenae
KEGG pathway pate01220
Class: Pathway map

[Modules complete in this genome]
* Benzene degradation, benzene => catechol (M00548)
* Catechol meta-cleavage, catechol => acetyl-CoA / 4-methylcatechol => propanoyl-CoA (M00569)
